AGORA2 Salmonella enterica subsp enterica serovar Heidelberg str 41573: Pyrimidine synthesis
Organism: Salmonella enterica subsp enterica serovar Heidelberg str 41573
23 reactions and 22 genes.

1. Carbamoyl-Phosphate Synthase (Glutamine-Hydrolysing), EC 6.3.5.5
   2 ATP + L-glutamine + H2O + Bicarbonate → 2 ADP + Carbamoyl phosphate + L-glutamate + 2 H+ + phosphate  (cytosol)
   Genes: 1128959.3.1199_4.peg or 1128959.3.1200_1.peg

2. aspartate carbamoyltransferase, EC 2.1.3.2
   L-aspartate + Carbamoyl phosphate → N-Carbamoyl-L-aspartate + H+ + phosphate  (cytosol)
   Genes: 1128959.3.4838_5.peg

3. Dihydroorotase, EC 3.5.2.3
   (S)-dihydroorotate + H2O ⇌ N-Carbamoyl-L-aspartate + H+  (cytosol)
   Genes: 1128959.3.825_6.peg

4. CTP Synthase (Glutamine), EC 6.3.4.2
   ATP + L-glutamine + H2O + UTP → ADP + CTP + L-glutamate + 2 H+ + phosphate  (cytosol)
   Genes: 1128959.3.135_19.peg

5. dihydoorotic acid dehydrogenase (quinone8), EC 1.3.5.2
   (S)-dihydroorotate + Ubiquinone-8 → Orotate + Ubiquinol-8  (cytosol)
   Genes: 1128959.3.1432_12.peg

6. Orotidine-5-phosphate pyrophosphate phosphoribosyltransferase, EC 2.4.2.10
   Orotate + 5-Phospho-alpha-D-ribose 1-diphosphate → Orotidine 5-phosphate + Diphosphate  (cytosol)
   Genes: 1128959.3.3928_13.peg

7. Orotidine-5-Phosphate Decarboxylase, EC 4.1.1.23
   H+ + Orotidine 5-phosphate → CO2 + UMP  (cytosol)
   Genes: 1128959.3.3455_14.peg

8. dihydroorotic acid (menaquinone-8), EC 1.3.5.2
   (S)-dihydroorotate + Menaquinone 8 → Menaquinol 8 + Orotate  (cytosol)
   Genes: 1128959.3.1432_12.peg

9. Uridine Kinase (ATP:Uridine), EC 2.7.1.213, 2.7.1.48
   ATP + Uridine → ADP + H+ + UMP  (cytosol)
   Genes: SEEH1573_RS34600 or WP_000132082.1 or (SEEH1573_RS26295 or WP_000806780.1)

10. cytidine kinase (dCTP:Cytidine), EC 2.7.1.48
   Cytidine + dCTP → CMP + dCDP + H+  (cytosol)
   Genes: SEEH1573_RS34600 or (SEEH1573_RS26295 or WP_000806780.1)

11. cytidine kinase (dUTP:Cytidine), EC 2.7.1.48
   Cytidine + dUTP → CMP + dUDP + H+  (cytosol)
   Genes: SEEH1573_RS34600 or (WP_000806780.1 or SEEH1573_RS26295)

12. cytidine kinase (dATP:Cytidine), EC 2.7.1.48
   Cytidine + dATP → CMP + dADP + H+  (cytosol)
   Genes: SEEH1573_RS34600 or (SEEH1573_RS26295 or WP_000806780.1)

13. cytidine kinase (dGTP:Cytidine), EC 2.7.1.48
   Cytidine + dGTP → CMP + dGDP + H+  (cytosol)
   Genes: SEEH1573_RS34600 or (SEEH1573_RS26295 or WP_000806780.1)

14. cytidine kinase (dTTP:Cytidine), EC 2.7.1.48
   Cytidine + dTTP → CMP + dTDP + H+  (cytosol)
   Genes: SEEH1573_RS34600 or (SEEH1573_RS26295 or WP_000806780.1)

15. uridine kinase (GTP:Uridine), EC 2.7.1.48
   GTP + Uridine → GDP + H+ + UMP  (cytosol)
   Genes: SEEH1573_RS34600 or WP_000132082.1 or (SEEH1573_RS26295 or WP_000806780.1)

16. uridine kinase (ITP:Uridine), EC 2.7.1.48
   ITP(3-) + Uridine → H+ + IDP(3-) + UMP  (cytosol)
   Genes: SEEH1573_RS34600 or WP_000132082.1 or (WP_000806780.1 or SEEH1573_RS26295)

17. uridine kinase (UTP:Uridine), EC 2.7.1.48
   Uridine + UTP → H+ + UDP + UMP  (cytosol)
   Genes: SEEH1573_RS34600 or (WP_000806780.1 or SEEH1573_RS26295)

18. uridine kinase (dCTP:Uridine), EC 2.7.1.48
   dCTP + Uridine → dCDP + H+ + UMP  (cytosol)
   Genes: SEEH1573_RS34600 or (WP_000806780.1 or SEEH1573_RS26295)

19. uridine kinase (dUTP:Uridine), EC 2.7.1.48
   dUTP + Uridine → dUDP + H+ + UMP  (cytosol)
   Genes: SEEH1573_RS34600 or (WP_000806780.1 or SEEH1573_RS26295)

20. uridine kinase (dATP:Uridine), EC 2.7.1.48
   dATP + Uridine → dADP + H+ + UMP  (cytosol)
   Genes: SEEH1573_RS34600 or (WP_000806780.1 or SEEH1573_RS26295)

21. uridine kinase (dGTP:Uridine), EC 2.7.1.48
   dGTP + Uridine → dGDP + H+ + UMP  (cytosol)
   Genes: SEEH1573_RS34600 or (SEEH1573_RS26295 or WP_000806780.1)

22. uridine kinase (dTTP:Uridine), EC 2.7.1.48
   dTTP + Uridine → dTDP + H+ + UMP  (cytosol)
   Genes: SEEH1573_RS34600 or (SEEH1573_RS26295 or WP_000806780.1)

23. yUMP synthetase, EC 4.2.1.70
   alpha-D-Ribose 5-phosphate + uracil ⇌ H2O + Pseudouridine 5-phosphate  (cytosol)
   Genes: (SEEH1573_RS47065 and SEEH1573_RS32980) or ((WP_000846319.1 or SEEH1573_RS29715) and SEEH1573_RS45575 and (WP_000079130.1 or SEEH1573_RS39840) and SEEH1573_RS31495 and SEEH1573_RS41530 and SEEH1573_RS29970)